One subsystem of SRR9219863.asm1 (Gibbons-Lab/2021_microbiome_course_data), a genome-scale metabolic model of an organism or community that the file does not name: 23 reactions and 30 genes.
The model file names no subsystems; reactions are grouped by the subsystem or pathway that their identifiers have in BiGG, VMH, KEGG or MetaCyc, so a group may be only a fragment of its pathway.

1. GABA transport via ABC system  periplasm
   4-Aminobutanoate [periplasm] + ATP [cytosol] + H2O [cytosol] -> 4-Aminobutanoate [cytosol] + ADP [cytosol] + H+ [cytosol] + Phosphate [cytosol]
   Genes: k141_1138_4 and k141_1273_35 and k141_1344_1 and k141_545_77

2. L Alaninylglutamate  LalaLglu  transport via ABC system  periplasm
   L-alanine-L-glutamate [periplasm] + ATP [cytosol] + H2O [cytosol] -> L-alanine-L-glutamate [cytosol] + ADP [cytosol] + H+ [cytosol] + Phosphate [cytosol]
   Genes: k141_1182_51 and k141_1182_52 and k141_1182_53 and k141_1182_54 and k141_1182_55

3. L Alaninylhistidine  Ala His  transport via ABC system  periplasm
   L alaninylhistidine [periplasm] + ATP [cytosol] + H2O [cytosol] -> ADP [cytosol] + L alaninylhistidine [cytosol] + H+ [cytosol] + Phosphate [cytosol]
   Genes: k141_1182_51 and k141_1182_52 and k141_1182_53 and k141_1182_54 and k141_1182_55

4. L Alaninylleucine  Ala Leu  transport via ABC system  periplasm
   L alaninylleucine [periplasm] + ATP [cytosol] + H2O [cytosol] -> ADP [cytosol] + L alaninylleucine [cytosol] + H+ [cytosol] + Phosphate [cytosol]
   Genes: k141_1182_51 and k141_1182_52 and k141_1182_53 and k141_1182_54 and k141_1182_55

5. L Alaninylthreonine  Ala thr  transport via ABC system  periplasm
   L alaninylthreonine [periplasm] + ATP [cytosol] + H2O [cytosol] -> ADP [cytosol] + L alaninylthreonine [cytosol] + H+ [cytosol] + Phosphate [cytosol]
   Genes: k141_1182_51 and k141_1182_52 and k141_1182_53 and k141_1182_54 and k141_1182_55

6. L Alaninyltryptophan  Ala Trp  transport via ABC system  periplasm
   L alaninyltryptophan [periplasm] + ATP [cytosol] + H2O [cytosol] -> ADP [cytosol] + L alaninyltryptophan [cytosol] + H+ [cytosol] + Phosphate [cytosol]
   Genes: k141_1182_51 and k141_1182_52 and k141_1182_53 and k141_1182_54 and k141_1182_55

7. Carnosine transport via ABC system  periplasm
   ATP [cytosol] + L-Carnosine [periplasm] + H2O [cytosol] -> ADP [cytosol] + L-Carnosine [cytosol] + H+ [cytosol] + Phosphate [cytosol]
   Genes: k141_1182_51 and k141_1182_52 and k141_1182_53 and k141_1182_54 and k141_1182_55

8. D Ornithine transport via ABC system  periplasm
   ATP [cytosol] + H2O [cytosol] + D-Ornithine [periplasm] -> ADP [cytosol] + H+ [cytosol] + D-Ornithine [cytosol] + Phosphate [cytosol]
   Genes: k141_545_72 and k141_745_53 and k141_745_54 and k141_745_55

9. D valine transport via ABC system  periplasm
   ATP [cytosol] + H2O [cytosol] + D Valine [periplasm] -> ADP [cytosol] + H+ [cytosol] + Phosphate [cytosol] + D Valine [cytosol]
   Genes: k141_434_117 and k141_434_118 and k141_434_119 and k141_434_120 and k141_434_123

10. L Glycinylglutamine  Gly Gln  transport via ABC system  periplasm
   ATP [cytosol] + L glycinylglutamine [periplasm] + H2O [cytosol] -> ADP [cytosol] + L glycinylglutamine [cytosol] + H+ [cytosol] + Phosphate [cytosol]
   Genes: k141_1182_51 and k141_1182_52 and k141_1182_53 and k141_1182_54 and k141_1182_55

11. L Glycinylglutamate  Gly Glu  transport via ABC system  periplasm
   ATP [cytosol] + L glycinylglutamate [periplasm] + H2O [cytosol] -> ADP [cytosol] + L glycinylglutamate [cytosol] + H+ [cytosol] + Phosphate [cytosol]
   Genes: k141_1182_51 and k141_1182_52 and k141_1182_53 and k141_1182_54 and k141_1182_55

12. L Glycinilglycine  Gly Gly  transport via ABC system  periplasm
   ATP [cytosol] + Glycylglycine [periplasm] + H2O [cytosol] -> ADP [cytosol] + Glycylglycine [cytosol] + H+ [cytosol] + Phosphate [cytosol]
   Genes: k141_1182_51 and k141_1182_52 and k141_1182_53 and k141_1182_54 and k141_1182_55

13. L Glycinylmethionine  Gly Met  transport via ABC system  periplasm
   ATP [cytosol] + L Glycinylmethionine [periplasm] + H2O [cytosol] -> ADP [cytosol] + L Glycinylmethionine [cytosol] + H+ [cytosol] + Phosphate [cytosol]
   Genes: k141_1182_51 and k141_1182_52 and k141_1182_53 and k141_1182_54 and k141_1182_55

14. L Glycinilphenylalanin  Gly Phe  transport via ABC system  periplasm
   ATP [cytosol] + Glycylphenylalanine [periplasm] + H2O [cytosol] -> ADP [cytosol] + Glycylphenylalanine [cytosol] + H+ [cytosol] + Phosphate [cytosol]
   Genes: k141_1182_51 and k141_1182_52 and k141_1182_53 and k141_1182_54 and k141_1182_55

15. L Glycinylserine  Gly Ser  transport via ABC system  periplasm
   ATP [cytosol] + L glycinylserine [periplasm] + H2O [cytosol] -> ADP [cytosol] + L glycinylserine [cytosol] + H+ [cytosol] + Phosphate [cytosol]
   Genes: k141_1182_51 and k141_1182_52 and k141_1182_53 and k141_1182_54 and k141_1182_55

16. L Histidinylglycine  His Gly  transport via ABC system  periplasm
   ATP [cytosol] + H2O [cytosol] + L histidinylglycine [periplasm] -> ADP [cytosol] + H+ [cytosol] + L histidinylglycine [cytosol] + Phosphate [cytosol]
   Genes: k141_1182_51 and k141_1182_52 and k141_1182_53 and k141_1182_54 and k141_1182_55

17. L Histidinylhistidine  His His  transport via ABC system  periplasm
   ATP [cytosol] + H2O [cytosol] + L histidinylhistidine [periplasm] -> ADP [cytosol] + H+ [cytosol] + L histidinylhistidine [cytosol] + Phosphate [cytosol]
   Genes: k141_1182_51 and k141_1182_52 and k141_1182_53 and k141_1182_54 and k141_1182_55

18. L leucylleucine  leuleu  transport via ABC system  periplasm
   ATP [cytosol] + H2O [cytosol] + Leucylleucine [periplasm] -> ADP [cytosol] + H+ [cytosol] + Leucylleucine [cytosol] + Phosphate [cytosol]
   Genes: k141_1182_51 and k141_1182_52 and k141_1182_53 and k141_1182_54 and k141_1182_55

19. Phenylacetaldehyde transport via ABC system  periplasm
   ATP [cytosol] + H2O [cytosol] + Phenylacetaldehyde [periplasm] -> ADP [cytosol] + H+ [cytosol] + Phenylacetaldehyde [cytosol] + Phosphate [cytosol]
   Genes: k141_545_20

20. Phenyl ethylamine transport via ABC system  periplasm
   ATP [cytosol] + H2O [cytosol] + Phenethylamine [periplasm] -> ADP [cytosol] + H+ [cytosol] + Phenethylamine [cytosol] + Phosphate [cytosol]
   Genes: k141_545_20

21. Siroheme transport via ABC system  periplasm to cytosol
   ATP [cytosol] + H2O [cytosol] + Siroheme [periplasm] -> ADP [cytosol] + H+ [cytosol] + Phosphate [cytosol] + Siroheme [cytosol]
   Genes: k141_772_13 and k141_772_14 and k141_772_18

22. Urea transport via ABC system (periplasm)
   ATP [cytosol] + H2O [cytosol] + Urea [periplasm] -> ADP [cytosol] + H+ [cytosol] + Phosphate [cytosol] + Urea [cytosol]
   Genes: (k141_165_2 and k141_434_117 and k141_434_120) or (k141_165_3 and k141_434_118 and k141_434_120)

23. Pentanesulfonate transport via ABC system  periplasm
   ATP [cytosol] + H2O [cytosol] + Pentanesulfonate [periplasm] -> ADP [cytosol] + H+ [cytosol] + Pentanesulfonate [cytosol] + Phosphate [cytosol]
   Genes: (k141_198_2 and k141_198_3 and k141_198_5) or (k141_766_5 and k141_766_6 and k141_766_7)

Subsystem: Transport, ABC system